# Cardiolipin Biosynthesis CL(i-12:0/i-14:0/i-13:0/i-17:0) (SMP0051846, PW052754)

Organism: Homo sapiens
Category: Disease

## Summary
Cardiolipin (CL) is an important component of the inner mitochondrial membrane where it constitutes about 20% of the total lipid composition. It is essential for the optimal function of numerous enzymes that are involved in mitochondrial energy metabolism. (Wikipedia) Cardiolipin biosynthesis occurs mainly in the mitochondria, but there also exists an alternative synthesis route for CDP-diacylglycerol that takes place in the endoplasmic reticulum. This second route may supplement this pathway. All membrane-localized enzymes are coloured dark green in the image. First, dihydroxyacetone phosphate (or glycerone phosphate) from glycolysis is used by the cytosolic enzyme glycerol-3-phosphate dehydrogenase [NAD(+)] to synthesize sn-glycerol 3-phosphate. Second, the mitochondrial outer membrane enzyme glycerol-3-phosphate acyltransferase esterifies an acyl-group to the sn-1 position of sn-glycerol 3-phosphate to form 1-acyl-sn-glycerol 3-phosphate (lysophosphatidic acid or LPA). Third, the enzyme 1-acyl-sn-glycerol-3-phosphate acyltransferase converts LPA into phosphatidic acid (PA or 1,2-diacyl-sn-glycerol 3-phosphate) by esterifying an acyl-group to the sn-2 position of the glycerol backbone. PA is then transferred to the inner mitochondrial membrane to continue cardiolipin synthesis. Fourth, magnesium-dependent phosphatidate cytidylyltransferase catalyzes the conversion of PA into CDP-diacylglycerol. Fifth, CDP-diacylglycerol--glycerol-3-phosphate 3-phosphatidyltransferase synthesizes phosphatidylglycerophosphate (PGP). Sixth, phosphatidylglycerophosphatase and protein-tyrosine phosphatase dephosphorylates PGP to form phosphatidylglycerol (PG). Last, cardiolipin synthase catalyzes the synthesis of cardiolipin by transferring a phosphatidyl group from a second CDP-diacylglycerol to PG. It requires a divalent metal cation cofactor. Newly synthesized cardiolipins undergo remodeling, a process carried out by the enzyme tafazzin. A mutated tafazzin gene disrupts this post-synthetic remodeling and causes Barth syndrome (BTHS), an X-linked human disease (PMID: 16973164). BTHS patients seem to lack acyl specificity and consequently, many potential cardiolipin species can exist (PMID: 16226238).

## Proteins
Phosphatidate cytidylyltransferase 2 (CDS2, O95674); Cardiolipin synthase (CRLS1, Q9UJA2); CDP-diacylglycerol--glycerol-3-phosphate 3-phosphatidyltransferase, mitochondrial (PGS1, Q32NB8); Glycerol-3-phosphate acyltransferase 1, mitochondrial (GPAM, Q9HCL2); Glycerol-3-phosphate dehydrogenase [NAD(+)], cytoplasmic (GPD1, P21695); Phosphatidylglycerophosphatase and protein-tyrosine phosphatase 1 (PTPMT1, Q8WUK0); 1-acyl-sn-glycerol-3-phosphate acyltransferase epsilon (AGPAT5, Q9NUQ2)

## Metabolites
CDP-DG(i-12:0/i-14:0); CDP-DG(i-13:0/i-17:0); CL(i-12:0/i-14:0/i-13:0/i-17:0); Coenzyme A; Cytidine monophosphate; Cytidine triphosphate; Dihydroxyacetone phosphate; Glycerol 3-phosphate; Hydrogen Ion; Isododecanoyl-CoA; Isotetradecanoyl-CoA; LPA(i-12:0/0:0); NAD; NADH; PA(i-12:0/i-14:0); PG(i-12:0/i-14:0); PGP(i-12:0/i-14:0); Phosphate; Pyrophosphate; Water

## Reactions and transport
1. NADH + Dihydroxyacetone phosphate + Hydrogen Ion => NAD + Glycerol 3-phosphate; catalyst: Glycerol-3-phosphate dehydrogenase [NAD(+)], cytoplasmic (GPD1)
2. Isododecanoyl-CoA + Glycerol 3-phosphate => Coenzyme A + LPA(i-12:0/0:0); catalyst: Glycerol-3-phosphate acyltransferase 1, mitochondrial (GPAM)
3. LPA(i-12:0/0:0) + Isotetradecanoyl-CoA => Coenzyme A + PA(i-12:0/i-14:0); catalyst: 1-acyl-sn-glycerol-3-phosphate acyltransferase epsilon (AGPAT5)
4. PA(i-12:0/i-14:0) + Cytidine triphosphate => Pyrophosphate + CDP-DG(i-12:0/i-14:0); catalyst: Phosphatidate cytidylyltransferase 2 (CDS2); EC 2.7.7.41
5. Glycerol 3-phosphate + CDP-DG(i-12:0/i-14:0) => Cytidine monophosphate + PGP(i-12:0/i-14:0); catalyst: CDP-diacylglycerol--glycerol-3-phosphate 3-phosphatidyltransferase, mitochondrial (PGS1); EC 2.7.8.5
6. PGP(i-12:0/i-14:0) + Water => PG(i-12:0/i-14:0) + Phosphate; catalyst: Phosphatidylglycerophosphatase and protein-tyrosine phosphatase 1 (PTPMT1)
7. PG(i-12:0/i-14:0) + CDP-DG(i-13:0/i-17:0) => Cytidine monophosphate + CL(i-12:0/i-14:0/i-13:0/i-17:0); catalyst: Cardiolipin synthase (CRLS1)

## Linked pathways
Glycolysis via Dihydroxyacetone phosphate

## References
PMID 16678169, PMID 21173190, PMID 22409430, PMID 18238778, PMID 16460752, PMID 24549054, PMID 7772607, PMID 14702039, PMID 17974005